One subsystem of Generated by homology with MetaCyc database (JunGeng/Microbiota-D3), a genome-scale metabolic model of Enterococcus faecalis V583: 3 reactions and 3 genes.

1. glucose-1-phosphate thymidylyltransferase;dTDP-glucose pyrophosphorylase, EC 2.7.7.24
   alpha-D-glucopyranose 1-phosphate + H+ + dTTP => dTDP-alpha-D-glucose + diphosphate  (system)
   Genes: NP_815856.1

2. dTDP-glucose 4,6-dehydratase;dTDP-D-glucose 4,6-dehydratase;dTDP-glucose-4,6-dehydratase, EC 4.2.1.46
   dTDP-alpha-D-glucose => dTDP-4-dehydro-6-deoxy-alpha-D-glucopyranose + H2O  (system)
   Genes: NP_815854.1

3. dTDP-4-dehydro-6-deoxy-alpha-D-glucose 3,5-epimerase;dTDP-4-dehydrorhamnose 3,5-epimerase;dTDP-4-keto-6-deoxyglucose 3,5-epimerase;dTDP-4-dehydro-6-deoxy-glucose-3,5-epimerase;dTDP-alpha-L-rhamnose synthase, EC 5.1.3.13
   dTDP-4-dehydro-6-deoxy-alpha-D-glucopyranose => dTDP-4-dehydro-beta-L-rhamnose  (system)
   Genes: NP_815855.1

Genes: NP_815856.1, NP_815854.1, NP_815855.1

Subsystem: dTDP-L-rhamnose biosynthesis